Path2Models BMID000000141535: Arginine and proline metabolism
Organism: Sulfolobus islandicus (strain M.14.25 / Kamchatka #1)
46 reactions and 55 genes.
The model assigns no subsystems; reactions are grouped by the KEGG pathway of their KEGG reaction, so a group may be only a fragment of its pathway. Arrows are two-way because the pipeline did not curate directions.

- H(+) + L-glutamine zwitterion + ADP + phosphate <-> NH4(+) + ATP + L-glutamate in the intracellular. L-Glutamate:ammonia ligase (ADP-forming) (EC 6.3.1.2), encoded by M1425_RS01150 [M1425_0232] or glnA [M1425_1737] or MetaCyc_GI7C_236_MONOMER or MetaCyc_GI7C_1797_MONOMER.
- H2O + NAD(+) + L-glutamate <-> H(+) + NADH(2-) + NH4(+) + 2-oxoglutarate in the intracellular. L-glutamate:NAD+ oxidoreductase (deaminating) (EC 1.4.1.2, 1.4.1.3, 1.4.1.4), encoded by M1425_RS03445 [M1425_0701] or M1425_RS04700 [M1425_0949] or M1425_RS06535 [M1425_1325].
- H2O + NADP(+) + L-glutamate <-> H(+) + NH4(+) + 2-oxoglutarate + NADPH in the intracellular. L-Glutamate:NADP+ oxidoreductase (deaminating) (EC 1.4.1.13, 1.4.1.2, 1.4.1.3, 1.4.1.4), encoded by M1425_RS03445 [M1425_0701] or M1425_RS04700 [M1425_0949] or M1425_RS06535 [M1425_1325] or MetaCyc_GI7C_1502_MONOMER.
- 2-oxoglutarate + N(2)-acetyl-L-ornithine zwitterion <-> 2-acetamido-5-oxopentanoate + L-glutamate in the intracellular. N2-Acetyl-L-ornithine:2-oxoglutarate aminotransferase (EC 2.6.1.11), encoded by lysJ [M1425_1979] or MetaCyc_GI7C_2054_MONOMER.
- H(+) + N-acetyl-L-gamma-glutamyl phosphate(3-) + NADPH <-> 2-acetamido-5-oxopentanoate + NADP(+) + phosphate in the intracellular. N-acetyl-L-glutamate-5-semialdehyde:NADP+ 5-oxidoreductase (phosphrylating) (EC 1.2.1.38), encoded by argC [M1425_1984] or MetaCyc_GI7C_2059_MONOMER.
- 2 H2O + (S)-1-pyrroline-5-carboxylate + NADP(+) <-> H(+) + NADPH + L-glutamate in the intracellular. (S)-1-pyrroline-5-carboxylate:NADP+ oxidoreductase (EC 1.5.1.12), encoded by M1425_RS01975 [M1425_0398].
- 2 H2O + (S)-1-pyrroline-5-carboxylate + NAD(+) <-> H(+) + NADH(2-) + L-glutamate in the intracellular. (S)-1-pyrroline-5-carboxylate:NAD+ oxidoreductase (EC 1.5.1.-, 1.5.1.12), encoded by M1425_RS01975 [M1425_0398].
- 2-oxoglutarate + 4-hydroxy-L-glutamate(1-) <-> L-glutamate + D-4-hydroxy-2-oxoglutarate in the intracellular. L-erythro-4-hydroxyglutamate:2-oxoglutarate aminotransferase (EC 2.6.1.1, 2.6.1.23), encoded by M1425_RS06535 [M1425_1325].
- 4-hydroxy-L-glutamate(1-) + oxaloacetate <-> D-4-hydroxy-2-oxoglutarate + D-aspartate(1-) in the intracellular. D-Aspartate:2-oxoglutarate aminotransferase (EC 2.6.1.21), encoded by M1425_RS06535 [M1425_1325].
- H2O + L-glutamic 5-semialdehyde zwitterion + NAD(+) <-> 2 H(+) + NADH(2-) + L-glutamate in the intracellular. L-Glutamate 5-semialdehyde:NAD+ oxidoreductase (EC 1.5.1.12), encoded by M1425_RS01975 [M1425_0398].
- H2O + L-glutamine zwitterion <-> NH4(+) + L-glutamate in the intracellular. L-Glutamine amidohydrolase (EC 1.4.1.13, 1.4.7.1, 3.5.1.2, 3.5.1.38, 4.3.3.6, 6.3.5.4, 6.3.5.5), encoded by M1425_RS01150 [M1425_0232] or glnA [M1425_1737] or MetaCyc_GI7C_258_MONOMER or MetaCyc_GI7C_1540_MONOMER or MetaCyc_GI7C_1541_MONOMER or MetaCyc_GI7C_1606_MONOMER or MetaCyc_GI7C_1502_MONOMER.
- ATP + L-glutamate <-> L-gamma-glutamyl phosphate(2-) + ADP in the intracellular. ATP:L-glutamate 5-phosphotransferase (EC 2.7.2.11), encoded by MetaCyc_GI7C_2135_MONOMER.
- H(+) + CoA + N-acetyl-L-glutamate(2-) <-> acetyl-CoA(4-) + L-glutamate in the intracellular. acetyl-CoA:L-glutamate N-acetyltransferase (EC 2.1.4.1, 2.3.1.1), encoded by MetaCyc_GI7C_2059_MONOMER.
- H2O + 4-guanidiniumylbutanamide(1+) <-> 4-guanidinobutanoic acid zwitterion + NH4(+) in the intracellular. 4-Guanidinobutanamide amidohydrolase (EC 3.5.1.4), encoded by M1425_RS01750 [M1425_0352] or MetaCyc_GI7C_359_MONOMER or MetaCyc_GI7C_1414_MONOMER or MetaCyc_GI7C_1302_MONOMER.
- H2O + L-argininium(1+) <-> NH4(+) + L-citrulline zwitterion in the intracellular. L-Arginine iminohydrolase (EC 3.5.3.15, 3.5.3.6), encoded by M1425_RS05330 [M1425_1085].
- H(+) + diphosphate(3-) + AMP + (N(omega)-L-arginino)succinate(1-) <-> L-citrulline zwitterion + ATP + L-aspartate(1-) in the intracellular. L-Citrulline:L-aspartate ligase (AMP-forming) (EC 6.3.4.5), encoded by M1425_RS07440 [M1425_1496] or MetaCyc_GI7C_1543_MONOMER.
- H(+) + L-citrulline zwitterion + phosphate <-> L-ornithinium(1+) + carbamoyl phosphate(2-) in the intracellular. Carbamoyl-phosphate:L-ornithine carbamoyltransferase (EC 2.1.3.3), encoded by argF [M1425_1345] or MetaCyc_GI7C_1380_MONOMER.
- L-ornithinium(1+) <-> L-proline + NH4(+) in the intracellular. L-ornithine ammonia-lyase (cyclizing; L-proline-forming) (EC 4.3.1.12), encoded by M1425_RS08640 [M1425_1726].
- H(+) + creatinine + H2O <-> NH4(+) + N-methylhydantoin in the intracellular. Creatinine iminohydrolase (EC 3.5.4.1, 3.5.4.21), encoded by M1425_RS12780 [M1425_2554].
- 2 H(+) + N-carbamoylsarcosinate + ADP + phosphate <-> N-methylhydantoin + 2 H2O + ATP in the intracellular. N-Methylimidazolidine-2,4-dione amidohydrolase (ATP-hydrolysing) (EC 3.5.2.14), encoded by M1425_RS02710 [M1425_0554] or M1425_RS02715 [M1425_0555] or M1425_RS12075 [M1425_2410] or M1425_RS12080 [M1425_2411].
- 2 H(+) + carbamoyl phosphate(2-) + ADP <-> CO(2) + NH4(+) + ATP in the intracellular. ATP:carbamate phosphotransferase (EC 2.7.2.2), no gene assigned.
- H(+) + S-adenosyl-L-methionine <-> CO(2) + S-adenosylmethioninaminium in the intracellular. S-adenosyl-L-methionine carboxy-lyase [(5-deoxy-5-adenosyl)(3-aminopropyl)methylsulfonium-forming] (EC 4.1.1.50), encoded by speD [M1425_1546] or speD [M1425_1588] or MetaCyc_GI7C_1593_MONOMER or MetaCyc_GI7C_1636_MONOMER.
- H(+) + spermidine(3+) + 5'-S-methyl-5'-thioadenosine <-> putrescine + S-adenosylmethioninaminium in the intracellular. S-adenosylmethioninamine:putrescine 3-aminopropyltransferase (EC 2.5.1.16), encoded by M1425_RS06860 [M1425_1386] or MetaCyc_GI7C_1426_MONOMER.
- H(+) + 5'-S-methyl-5'-thioadenosine + spermine(4+) <-> spermidine(3+) + S-adenosylmethioninaminium in the intracellular. S-adenosylmethioninamine:spermidine 3-aminopropyltransferase (EC 2.5.1.16, 2.5.1.22), encoded by M1425_RS06860 [M1425_1386] or MetaCyc_GI7C_1426_MONOMER.
- H2O + agmatinium(2+) <-> urea + putrescine in the intracellular. Agmatine amidinohydrolase (EC 3.5.3.11), encoded by speB [M1425_1661] or speB [M1425_2592] or MetaCyc_GI7C_1716_MONOMER or MetaCyc_GI7C_2693_MONOMER.
- 3 H(+) + carbamoyl phosphate(2-) + 2 ADP + phosphate <-> CO(2) + NH4(+) + H2O + 2 ATP in the intracellular. Carbon-dioxide:ammonia ligase (ADP-forming,carbamate-phosphorylating) (EC 6.3.4.16), encoded by MetaCyc_GI7C_1540_MONOMER or MetaCyc_GI7C_1541_MONOMER.
- H(+) + H(+) + NADH(2-) + (S)-1-pyrroline-5-carboxylate <-> L-proline + NAD(+) in the intracellular. L-Proline:NAD+ 5-oxidoreductase (EC 1.5.1.2, 1.5.99.8), encoded by proC [M1425_1612].
- H(+) + H(+) + NADH(2-) + 1-pyrroline-3-hydroxy-5-carboxylate <-> NAD(+) + trans-4-hydroxy-L-proline zwitterion in the intracellular. trans-4-Hydroxy-L-proline:NAD+ 5-oxidoreductase (EC 1.5.1.12, 1.5.1.2), encoded by proC [M1425_1612].
- H(+) + H(+) + NADPH + 1-pyrroline-3-hydroxy-5-carboxylate <-> NADP(+) + trans-4-hydroxy-L-proline zwitterion in the intracellular. trans-4-Hydroxy-L-proline:NADP+ 5-oxidoreductase (EC 1.5.1.12, 1.5.1.2), encoded by proC [M1425_1612].
- H(+) + FADH2 + 1-pyrroline-3-hydroxy-5-carboxylate <-> trans-4-hydroxy-L-proline zwitterion + FAD in the intracellular. trans-4-Hydroxy-L-proline:(acceptor) oxidoreductase (EC 1.5.-.-, 1.5.1.12, 1.5.99.8), encoded by proC [M1425_1612].
- 2 H(+) + (S)-1-pyrroline-5-carboxylate + NADPH <-> L-proline + NADP(+) in the intracellular. L-Proline:NADP+ 5-oxidoreductase (EC 1.5.1.2), encoded by proC [M1425_1612] or MetaCyc_GI7C_1664_MONOMER.
- 2 H2O + NADP(+) + 1-pyrroline-3-hydroxy-5-carboxylate <-> H(+) + 4-hydroxy-L-glutamate(1-) + NADPH in the intracellular. L-1-Pyrroline-3-hydroxy-5-carboxylate:NADP+ oxidoreductase (EC 1.5.1.12), encoded by M1425_RS01975 [M1425_0398].
- 2 H2O + NAD(+) + 1-pyrroline-3-hydroxy-5-carboxylate <-> H(+) + NADH(2-) + 4-hydroxy-L-glutamate(1-) in the intracellular. L-1-Pyrroline-3-hydroxy-5-carboxylate:NAD+ oxidoreductase (EC 1.5.1.-, 1.5.1.12), encoded by M1425_RS01975 [M1425_0398].
- H2O + L-4-hydroxyglutamate semialdehyde + NAD(+) <-> 2 H(+) + NADH(2-) + 4-hydroxy-L-glutamate(1-) in the intracellular. L-erythro-4-Hydroxyglutamate:NAD+ oxidoreductase (EC 1.5.1.12, 1.5.99.8), encoded by M1425_RS01975 [M1425_0398].
- H2O + 4-ammoniobutanal + NAD(+) <-> 2 H(+) + NADH(2-) + 4-aminobutanoate in the intracellular. 4-aminobutanal:NAD+ 1-oxidoreductase (EC 1.2.1.-, 1.2.1.19, 1.2.1.3), encoded by aldhT [M1425_2246].
- H2O + 4-ammoniobutanal + NADP(+) <-> 2 H(+) + 4-aminobutanoate + NADPH in the intracellular. 4-Aminobutyraldehyde:NAD+ oxidoreductase (EC 1.2.1.3), encoded by aldhT [M1425_2246].
- 2 H(+) + NADH(2-) + 4-acetamidobutanoate <-> 4-acetamidobutanal + H2O + NAD(+) in the intracellular. N4-Acetylaminobutanal:NAD+ oxidoreductase (EC 1.2.1.3), encoded by aldhT [M1425_2246] or MetaCyc_GI7C_408_MONOMER or MetaCyc_GI7C_1076_MONOMER or MetaCyc_GI7C_2249_MONOMER or MetaCyc_GI7C_2334_MONOMER.
- 2 H(+) + NADH(2-) + N-(3-carboxylatopropanoyl)-L-glutamate(3-) <-> N-succinyl-L-glutamic 5-semialdehyde(2-) + H2O + NAD(+) in the intracellular. N-succinyl-L-glutamate 5-semialdehyde:NAD+ oxidoreductase (EC 1.2.1.71), encoded by MetaCyc_GI7C_408_MONOMER or MetaCyc_GI7C_1076_MONOMER or MetaCyc_GI7C_2249_MONOMER or MetaCyc_GI7C_2334_MONOMER.
- 4 H2O + 2 L-citrulline zwitterion + 2 nitric oxide + 3 NADP(+) <-> H(+) + 4 dioxygen + 3 NADPH + 2 L-argininium(1+) in the intracellular. L-Arginine,NADPH:oxygen oxidoreductase (nitric-oxide-forming) (EC 1.14.13.165, 1.14.13.39), encoded by M1425_RS05330 [M1425_1085].
- L-argininium(1+) + fumarate(2-) <-> (N(omega)-L-arginino)succinate(1-) in the intracellular. 2-(Nomega-L-arginino)succinate arginine-lyase (fumarate-forming) (EC 4.3.2.1), encoded by argH [M1425_1495] or MetaCyc_GI7C_1542_MONOMER.
- H2O + a peptide <-> L-proline + a peptide in the intracellular. R00135 (EC 3.4.11.5), encoded by pip [M1425_2247].
- H(+) + AH2 + (S)-1-pyrroline-5-carboxylate <-> L-proline + an oxidized electron acceptor in the intracellular. L-proline:(acceptor) oxidoreductase (EC 1.5.99.8), encoded by proC [M1425_1612].
- H2O + N(2)-acetyl-L-ornithine zwitterion <-> L-ornithinium(1+) + acetate in the intracellular. N2-Acetyl-L-ornithine amidohydrolase (EC 3.5.1.14, 3.5.1.16), no gene assigned.
- ATP + N-acetyl-L-glutamate(2-) <-> N-acetyl-L-gamma-glutamyl phosphate(3-) + ADP in the intracellular. ATP:N-acetyl-L-glutamate 5-phosphotransferase (EC 2.7.2.8), encoded by M1425_RS09925 [M1425_1983] or MetaCyc_GI7C_2058_MONOMER.
- creatinine + H2O <-> creatine zwitterion in the intracellular. Creatinine amidohydrolase (EC 3.5.2.10), encoded by M1425_RS12340 [M1425_2465] or MetaCyc_GI7C_2562_MONOMER.
- H(+) + H2O + (S)-1-pyrroline-5-carboxylate <-> L-glutamic 5-semialdehyde zwitterion in the intracellular. R03314, no gene assigned.